Achromobacter xylosoxidans GCA_022870085.1 (cristalzucsd/Achromobacter_xylosoxidans), a genome-scale metabolic model of Achromobacter xylosoxidans: subsystems with one or two reactions
The model file names no subsystems; reactions are grouped by the subsystem or pathway that their identifiers have in BiGG, VMH, KEGG or MetaCyc, so a group may be only a fragment of its pathway.

Butanoate metabolism
- H2O + CO2 <-> H+ + Bicarbonate in the cytoplasm. HCO3 equilibration reaction (EC 4.2.1.1), encoded by G_UON42874__46__1 or G_UON40518__46__1.

Nucleotides and nucleic acids
- O2 + 2 H2O + Urate -> Hydrogen peroxide + CO2 + Allantoin in the cytoplasm. Uricase (EC 1.7.3.3), encoded by G_UON38524__46__1.

ROS Detoxification
- 2 H+ + 2 Superoxide anion -> O2 + Hydrogen peroxide in the cytoplasm. Superoxide dismutase (EC 1.15.1.1), encoded by G_UON42666__46__1 or G_UON42666__46__1 or G_UON42077__46__1 or G_UON43457__46__1.
- 2 Hydrogen peroxide -> O2 + 2 H2O in the cytoplasm. Catalase (EC 1.11.1.21, 1.11.1.6), encoded by G_UON41855__46__1 or G_UON42152__46__1 or G_UON42152__46__1 or G_UON39970__46__1 or G_UON39970__46__1.

Other Amino Acid Metabolism
- NAD+ + Choline -> H+ + Betaine aldehyde + NADH in the cytoplasm. Choline dehydrogenase (EC 1.1.1.1), encoded by G_UON43144__46__1 or G_UON41225__46__1 or G_UON40009__46__1.

Alternate Carbon
- S-Adenosyl-L-methionine + Trans-Aconitate -> S-Adenosyl-L-homocysteine + E-3-carboxy-2-pentenedioate 6-methyl ester in the cytoplasm. Trans-aconitate methyltransferase (EC 2.1.1.144), encoded by G_UON40961__46__1.
- Trans-Aconitate <-> Cis-Aconitate in the cytoplasm. Aconitate isomerase (spontaneous) (EC 5.3.3.7), spontaneous (no gene).

Biomass and maintenance functions
- ATP + H2O -> H+ + ADP + Phosphate in the cytoplasm. ATP maintenance requirement (EC 3.6.1.5, 3.6.3.34, 3.6.3.20, 3.6.3.53, 3.6.3.8, 3.6.3.32, 3.6.4.12, 3.6.3.48, 3.6.3.40, 3.6.3.9, 3.6.3.23, 3.6.3.22, 3.6.3.54, 3.6.3.1, 3.6.1.8, 3.6.3.29, 3.6.3.17, 3.6.3.50, 3.6.3.39, 3.6.3.19, 3.6.3.4, 3.6.3.35, 3.6.3.16, 3.6.4.4, 3.6.3.37, 3.6.4.8, 3.6.3.31, 3.6.3.6, 3.6.4.5, 3.6.3.52, 3.6.3.2, 3.6.3.14, 3.6.3.51, 3.6.3.25, 3.6.3.38, 3.6.3.33, 3.6.3.43, 3.6.4.10, 3.6.4.13, 3.6.3.3, 3.6.3.10, 3.6.3.24, 3.6.3.44, 3.6.3.15, 3.6.3.5, 3.6.1.3, 3.6.1.15, 3.6.4.2, 3.6.4.3, 3.6.3.42, 3.6.3.11, 3.6.3.28, 3.6.3.30, 3.6.4.1, 3.6.4.11, 3.6.3.47, 3.6.4.6, 3.6.3.36, 3.6.3.21, 3.6.3.12, 3.6.3.18, 3.6.3.26, 3.6.3.27, 3.6.3.7, 3.6.4.9, 3.6.4.7, 3.6.3.46, 3.6.3.41, 3.6.3.49), no gene assigned.
- ATP + H2O -> H+ + ADP + Phosphate in the cytoplasm. Nucleoside-triphosphatase (ATP) (EC 3.6.1.5, 3.6.3.34, 3.6.3.20, 3.6.3.53, 3.6.3.8, 3.6.3.32, 3.6.4.12, 3.6.3.48, 3.6.3.40, 3.6.3.9, 3.6.3.23, 3.6.3.22, 3.6.3.54, 3.6.3.1, 3.6.1.8, 3.6.3.29, 3.6.3.17, 3.6.3.50, 3.6.3.39, 3.6.3.19, 3.6.3.4, 3.6.3.35, 3.6.3.16, 3.6.4.4, 3.6.3.37, 3.6.4.8, 3.6.3.31, 3.6.3.6, 3.6.4.5, 3.6.3.52, 3.6.3.2, 3.6.3.14, 3.6.3.51, 3.6.3.25, 3.6.3.38, 3.6.3.33, 3.6.3.43, 3.6.4.10, 3.6.4.13, 3.6.3.3, 3.6.3.10, 3.6.3.24, 3.6.3.44, 3.6.3.15, 3.6.3.5, 3.6.1.3, 3.6.1.15, 3.6.4.2, 3.6.4.3, 3.6.3.42, 3.6.3.11, 3.6.3.28, 3.6.3.30, 3.6.4.1, 3.6.4.11, 3.6.3.47, 3.6.4.6, 3.6.3.36, 3.6.3.21, 3.6.3.12, 3.6.3.18, 3.6.3.26, 3.6.3.27, 3.6.3.7, 3.6.4.9, 3.6.4.7, 3.6.3.46, 3.6.3.41, 3.6.3.49), encoded by G_UON38429__46__1 or G_UON38834__46__1.

Selenoamino acid metabolism
- ATP + H2O + Selenide -> Phosphate + AMP + Selenophosphate in the cytoplasm. Selenophosphate synthase (EC 2.7.9.3), encoded by G_UON39635__46__1.

Cofactor and Prosthetic Group Metabolism
- Hydrogen peroxide + Reduced thioredoxin -> Oxidized thioredoxin + 2 H2O in the cytoplasm. Hydrogen peroxide reductase (thioredoxin) (EC 1.11.1.15, 1.11.1.16), encoded by (G_UON38667__46__1 and G_UON38666__46__1) or G_UON43718__46__1 or G_UON43348__46__1 or G_UON43253__46__1 or G_UON42101__46__1 or G_UON43270__46__1.

Iron uptake and metabolism
- 2 Flavodoxin semi oxidized + NADPH -> 2 Flavodoxin reduced + H+ + NADP+ in the cytoplasm. Flavodoxin reductase (NADPH), encoded by G_UON38634__46__1.

Benzoate degradation
- 3-Oxoadipyl-CoA + CoA -> Acetyl-CoA + Succinyl-CoA in the cytoplasm. 3-oxoadipyl-CoA thiolase (EC 2.3.1.16, 2.3.1.174), encoded by G_UON39854__46__1 or G_UON37819__46__1 or G_UON42657__46__1 or G_UON42260__46__1 or G_UON41918__46__1 or G_UON41911__46__1 or G_UON41675__46__1 or G_UON41671__46__1 or G_UON41418__46__1 or G_UON42080__46__1.

Terpenoid backbone biosynthesis
- Hydroxymethylglutaryl CoA -> Acetyl-CoA + Acetoacetate in the cytoplasm. Hydroxymethylglutaryl-CoA lyase (EC 4.1.3.4), encoded by G_UON40302__46__1.

Sulfite metabolism
- Hydrogen cyanide + Thiosulfate -> Thiocyanate + H+ + Sulfite in the cytoplasm. Cyanide sulfurtransferase (EC 2.8.1.1), encoded by G_UON38383__46__1.

Riboflavin metabolism
- H2O + FMN -> Phosphate + Riboflavin in the cytoplasm. Acid phosphatase (FMN) (EC 3.1.3.102, 3.1.3.2), encoded by G_UON41645__46__1.

Alternate Carbon and Nitrogen source, Amines and Polyamines Metabolism
- NADP+ + H2O + Betaine aldehyde -> 2 H+ + Glycine betaine + NADPH in the cytoplasm. Betaine-aldehyde dehydrogenase (EC 1.2.1.8), encoded by G_UON38166__46__1.

Glycine, serine and threonine metabolism
- NAD+ + H2O + Betaine aldehyde -> 2 H+ + Glycine betaine + NADH in the cytoplasm. Betaine-aldehyde dehydrogenase (EC 1.2.1.8), encoded by G_UON38166__46__1.

Glutathione metabolism
- 2 Reduced glutathione + Hydrogen peroxide -> 2 H2O + Oxidized glutathione in the cytoplasm. Glutathione peridoxase (EC 1.11.1.9), encoded by G_UON43348__46__1.